One subsystem of blankName (bioengtaltech/eciYali5-GEM), a genome-scale metabolic model of Yarrowia lipolytica CLIB122: 12 reactions and 11 genes.

1. deoxyribokinase
   ATP + 2-deoxy-D-ribose → H+_p+1 + ADP + 2-deoxy-D-ribose 5-phosphate  (cytoplasm)
   Genes: YALI0B14927g

2. glucose 6-phosphate dehydrogenase
   D-glucose 6-phosphate + NADP(+) → H+_p+1 + 6-O-phosphono-D-glucono-1,5-lactone + NADPH  (cytoplasm)
   Genes: YALI0E22649g

3. 6-phosphogluconolactonase
   6-O-phosphono-D-glucono-1,5-lactone + H2O → H+_p+1 + 6-phospho-D-gluconate  (cytoplasm)
   Genes: YALI0C19085g or YALI0E11671g

4. phosphogluconate dehydrogenase
   6-phospho-D-gluconate + NADP(+) → NADPH + CO2 + D-ribulose 5-phosphate  (cytoplasm)
   Genes: YALI0B15598g

5. ribose-5-phosphate isomerase
   D-ribulose 5-phosphate ⇌ ribose-5-phosphate  (cytoplasm)
   Genes: YALI0B06941g

6. transketolase 1
   ribose-5-phosphate + D-xylulose 5-phosphate ⇌ glyceraldehyde 3-phosphate + sedoheptulose 7-phosphate  (cytoplasm)
   Genes: YALI0E06479g

7. transaldolase
   glyceraldehyde 3-phosphate + sedoheptulose 7-phosphate ⇌ D-erythrose 4-phosphate + D-fructose 6-phosphate  (cytoplasm)
   Genes: YALI0F15587g

8. transketolase 2
   D-erythrose 4-phosphate + D-xylulose 5-phosphate ⇌ D-fructose 6-phosphate + glyceraldehyde 3-phosphate  (cytoplasm)
   Genes: YALI0E06479g

9. phosphofructokinase (s7p)
   ATP + sedoheptulose 7-phosphate → H+_p+1 + ADP + sedoheptulose 1,7-bisphosphate  (cytoplasm)
   Genes: YALI0D16357g

10. ribulose 5-phosphate 3-epimerase
   D-ribulose 5-phosphate ⇌ D-xylulose 5-phosphate  (cytoplasm)
   Genes: YALI0C11880g

11. ribokinase
   ATP + D-ribose → H+_p+1 + ADP + ribose-5-phosphate  (cytoplasm)
   Genes: YALI0B14927g

12. ATP:D-Gluconate 6-phosphotransferase
   ATP + D-gluconate → H+_p+1 + ADP + 6-phospho-D-gluconate  (cytoplasm)
   Genes: YALI0F07821g

Genes: YALI0F15587g, YALI0E06479g, YALI0B14927g, YALI0E22649g, YALI0D16357g, YALI0B15598g, YALI0C19085g, YALI0E11671g, YALI0B06941g, YALI0C11880g, YALI0F07821g

Subsystem: Pentose phosphate pathway